Roseobacter-litoralis-strain-B14 (27410/27410-2020-group-project-group11_-roseobacter): Methionine Metabolism
Organism: Roseobacter litoralis
18 reactions and 16 genes.
The model file names no subsystems; reactions are grouped by the subsystem or pathway that their identifiers have in BiGG, VMH, KEGG or MetaCyc, so a group may be only a fragment of its pathway.

- Acetyl-CoA + L-Homoserine ⇌ Coenzyme A + O Acetyl L homoserine in the cytosol. Homoserine O trans acetylase (EC 2.3.1.31), encoded by WP_187429822.1 or WP_187432094.1.
- Hydrogen sulfide + O Acetyl L homoserine → Acetate + H+ + L-Homocysteine in the cytosol. O acetylhomoserine  thiol  lyase (EC 2.5.1.49), encoded by WP_187429822.1.
- S-Adenosyl-L-homocysteine + H2O ⇌ Adenosine + L-Homocysteine in the cytosol. Adenosylhomocysteinase (EC 3.3.1.1), encoded by WP_187428499.1.
- S-Adenosyl-L-methionine + L-Homocysteine → S-Adenosyl-L-homocysteine + H+ + L-Methionine in the cytosol. Homocysteine S-methyltransferase (EC 2.1.1.10), encoded by WP_187428211.1.
- ATP + H2O + L-Methionine → S-Adenosyl-L-methionine + Phosphate + Diphosphate in the cytosol. Methionine adenosyltransferase (EC 2.5.1.6), encoded by WP_187429483.1.
- H2O + L-Methionine → 2-Oxobutanoate + Ammonium + Methanethiol in the cytosol. Methionine g lyase (EC 4.4.1.11), encoded by WP_187430734.1 or WP_187432213.1.
- Hydrogen peroxide + L-Methionine → H2O + L-Methionine Sulfoxide in the cytosol. Methionine oxidation (spontaneous), spontaneous (no gene).
- L-Methionine Sulfoxide + Reduced thioredoxin → H2O + L-Methionine + Oxidized thioredoxin in the cytosol. L-methionine-S-oxide reductase (EC 1.8.4.14), encoded by WP_187428488.1 or WP_187429117.1 or WP_187429118.1 or WP_187431784.1 or (WP_187428488.1 and WP_187431923.1).
- Hydrogen peroxide + L-Methionine → H2O + L-methionine-R-sulfoxide in the cytosol. Methionine oxidation 2 (spontaneous), spontaneous (no gene).
- L-methionine-R-sulfoxide + Reduced thioredoxin → H2O + L-Methionine + Oxidized thioredoxin in the cytosol. L-methionine-R-sulfoxide reductase (EC 1.8.4.14), encoded by WP_187428488.1 or WP_187429118.1 or WP_187431784.1.
- 5-Methyltetrahydrofolate + L-Homocysteine → H+ + L-Methionine + 5,6,7,8-Tetrahydrofolate in the cytosol. Methionine synthase (EC 2.1.1.13), encoded by WP_187430102.1 or WP_187430983.1.
- L-Cysteine + O Acetyl L homoserine → Acetate + L-Cystathionine + H+ in the cytosol. Metb1 (EC 2.5.1.48), encoded by WP_187432213.1.
- L-Cystathionine + H2O → 2-Oxobutanoate + L-Cysteine + Ammonium in the cytosol. Cystathionine g lyase (EC 4.4.1.1), encoded by WP_187432213.1.
- L-Cysteine + O-Succinyl-L-homoserine → L-Cystathionine + H+ + Succinate in the cytosol. O-succinylhomoserine lyase (L-cysteine) (EC 2.5.1.48), encoded by WP_187429822.1 or WP_187431153.1 or WP_187432213.1.
- L-Cystathionine + H2O → L-Homocysteine + Ammonium + Pyruvate in the cytosol. Cystathionine b-lyase (EC 4.4.1.8), encoded by WP_187429048.1 or WP_187429822.1 or WP_187430734.1.
- L-Homoserine + Succinyl-CoA → Coenzyme A + O-Succinyl-L-homoserine in the cytosol. Homoserine O-succinyltransferase (EC 2.3.1.46), encoded by WP_187432094.1.
- Hydrogen sulfide + O-Succinyl-L-homoserine → H+ + L-Homocysteine + Succinate in the cytosol. O-succinylhomoserine lyase (H2S) (EC 2.5.1.48), encoded by WP_187429822.1 or WP_187432213.1.
- H2O + O-Succinyl-L-homoserine → 2-Oxobutanoate + H+ + Ammonium + Succinate in the cytosol. O succinylhomoserine lyase  elimination   reversible (EC 4.2.99.9), encoded by WP_187431153.1 or WP_187432213.1.